# Cardiolipin Biosynthesis CL(18:4(6Z,9Z,12Z,15Z)/16:0/18:4(6Z,9Z,12Z,15Z)/18:4(6Z,9Z,12Z,15Z)) (SMP0297229)

Organism: Mus musculus
Category: Metabolite Pathway / Metabolic

## Summary
Cardiolipin (CL) is an important component of the inner mitochondrial membrane where it constitutes about 20% of the total lipid composition. It is essential for the optimal function of numerous enzymes that are involved in mitochondrial energy metabolism (Wikipedia). Cardiolipin biosynthesis occurs mainly in the mitochondria, but there also exists an alternative synthesis route for CDP-diacylglycerol that takes place in the endoplasmic reticulum. This second route may supplement this pathway. All membrane-localized enzymes are coloured dark green in the image. First, dihydroxyacetone phosphate (or glycerone phosphate) from glycolysis is used by the cytosolic enzyme glycerol-3-phosphate dehydrogenase [NAD(+)] to synthesize sn-glycerol 3-phosphate. Second, the mitochondrial outer membrane enzyme glycerol-3-phosphate acyltransferase esterifies an acyl-group to the sn-1 position of sn-glycerol 3-phosphate to form 1-acyl-sn-glycerol 3-phosphate (lysophosphatidic acid or LPA). Third, the enzyme 1-acyl-sn-glycerol-3-phosphate acyltransferase converts LPA into phosphatidic acid (PA or 1,2-diacyl-sn-glycerol 3-phosphate) by esterifying an acyl-group to the sn-2 position of the glycerol backbone. PA is then transferred to the inner mitochondrial membrane to continue cardiolipin synthesis. Fourth, magnesium-dependent phosphatidate cytidylyltransferase catalyzes the conversion of PA into CDP-diacylglycerol. Fifth, CDP-diacylglycerol--glycerol-3-phosphate 3-phosphatidyltransferase synthesizes phosphatidylglycerophosphate (PGP). Sixth, phosphatidylglycerophosphatase and protein-tyrosine phosphatase dephosphorylates PGP to form phosphatidylglycerol (PG). Last, cardiolipin synthase catalyzes the synthesis of cardiolipin by transferring a phosphatidyl group from a second CDP-diacylglycerol to PG. It requires a divalent metal cation cofactor.

## References
PMID 3027100, PMID 3755721, PMID 3015943, PMID 1721057, PMID 16682971, PMID 16141072